beta-Alanine metabolism in Lactiplantibacillus plantarum
Subsystem of Lactobacillus plantarum strain RI-123 (Tjmoutinho/Lactobacillus), a genome-scale metabolic model of Lactiplantibacillus plantarum. It holds 4 reactions and 4 genes.
The model file names no subsystems; reactions are grouped by the subsystem or pathway that their identifiers have in BiGG, VMH, KEGG or MetaCyc, so a group may be only a fragment of its pathway.

1. N-Acetyl-beta-alanine amidohydrolase (rxn00658_c), EC 3.5.1.21
   H2O + N-Acetyl-beta-alanine ⇌ Acetate + beta-Alanine  (cytosol)
   Genes: 1590_._368_._peg_._1394

2. 3-aminopropanal:NAD+ oxidoreductase (rxn00653_c), EC 1.2.1.-, 1.2.1.19, 1.2.1.3
   NADH + 2 H+ + beta-Alanine ⇌ H2O + NAD + 3-Aminopropanal  (cytosol)
   Genes: 1590_._368_._peg_._845

3. beta-alanyl-CoA ammonia-lyase (acryloyl-CoA-forming) (rxn02182_c), EC 4.3.1.6
   beta-Alanyl-CoA ⇌ NH3 + Acrylyl-CoA  (cytosol)
   Genes: 1590_._368_._peg_._95

4. L-aspartate 1-carboxy-lyase (beta-alanine-forming) (rxn00346_c), EC 4.1.1.11, 4.1.1.15
   L-Aspartate + H+ → CO2 + beta-Alanine  (cytosol)
   Genes: 1590_._368_._peg_._1885